One subsystem of Gut microbiome atlas model msp_0540, a genome-scale metabolic model of [Clostridium] sp. CAG:448 (metagenomic species pangenome msp_0540): 12 reactions.
The model file names no subsystems; reactions are grouped by the subsystem or pathway that their identifiers have in BiGG, VMH, KEGG or MetaCyc, so a group may be only a fragment of its pathway.

reaction | equation | compartment | EC | gene rule | PMID
ATP:D-ribose 5-phosphotransferase | ATP + D-Ribose -> ADP + ribose-5-phosphate | cytosol | 2.7.1.15 | - | -
ATP:D-ribose-5-phosphate pyrophosphotransferase | ATP + ribose-5-phosphate -> AMP + PRPP | cytosol | 2.7.6.1 | - | -
D-Ribose-5-phosphate ketol-isomerase | ribose-5-phosphate <-> D-Ribulose5-phosphate | cytosol | 5.3.1.6 | - | -
6-Phospho-D-gluconate:NADP+ 2-oxidoreductase (decarboxylating) | NADP + 6-Phospho-D-gluconate <-> NADPH + CO2 + D-Ribulose5-phosphate | cytosol | 1.1.1.44 | - | -
D-Ribulose-5-phosphate 3-epimerase | D-Ribulose5-phosphate <-> D-Xylulose5-phosphate | cytosol | 5.1.3.1 | - | -
D-Xylulose 5-phosphate D-glyceraldehyde-3-phosphate-lyase | Phosphate + H+ + D-Xylulose5-phosphate -> H2O + Glyceraldehyde3-phosphate + Acetylphosphate | cytosol | 4.1.2.9 | - | -
2-Deoxy-D-ribose-5-phosphate acetaldehyde-lyase | deoxyribose-5-phosphate <-> Acetaldehyde + Glyceraldehyde3-phosphate | cytosol | 4.1.2.4 | - | -
Sedoheptulose-7-phosphate:D-glyceraldehyde-3-phosphate | Glyceraldehyde3-phosphate + Sedoheptulose7-phosphate -> ribose-5-phosphate + D-Xylulose5-phosphate | cytosol | 2.2.1.1 | - | -
D-Ribose 1,5-phosphomutase | Ribose 1-phosphate <-> ribose-5-phosphate | cytosol | 5.4.2.2, 5.4.2.7 | - | -
ATP:2-dehydro-3-deoxy-D-gluconate 6-phosphotransferase | ATP + 2-keto-3-deoxygluconate -> ADP + 2-Keto-3-deoxy-6-phosphogluconate | cytosol | 2.7.1.45 | - | -
2-Deoxy-D-ribose 1-phosphate 1,5-phosphomutase | deoxyribose-1-phosphate <-> deoxyribose-5-phosphate | cytosol | 5.4.2.7 | - | -
Deoxyribokinase | ADP + deoxyribose-5-phosphate <-> ATP + Thyminose | cytosol | 2.7.1.15 | - | -

Subsystem: Pentose phosphate pathway